# Mismatch repair - Francisella tularensis subsp. holarctica OSU18
KEGG pathway fth03430
Organism: Francisella tularensis subsp. holarctica OSU18 (Prokaryotes > Bacteria > other Gammaproteobacteria > Francisella)
Projected from a reference pathway through KEGG orthologs, so not all of it need apply to this organism.
Class: Genetic Information Processing > Replication and repair

[Genes]
  mutS (FTH_0294): DNA mismatch repair protein MutS [K03555]
  mutL (FTH_1523): DNA mismatch repair protein MutL [K03572]
  uvrD2 (FTH_1597): DNA helicase II [K03657; EC 5.6.2.4]
  sbcB (FTH_0746): exodeoxyribonuclease I [K01141; EC 3.1.11.1]
  xseA (FTH_0757): exodeoxyribonuclease VII [K03601; EC 3.1.11.6]
  FTH_0758: hypothetical protein [K03602; EC 3.1.11.6]
  recJ (FTH_1531): single-stranded-DNA-specific exonuclease RecJ [K07462; EC 3.1.-.-]
  ssb (FTH_0014): single-stranded DNA binding protein [K03111]
  dnaE (FTH_0469): DNA-directed DNA polymerase [K02337; EC 2.7.7.7]
  dnaN (FTH_0002): DNA-directed DNA polymerase [K02338; EC 2.7.7.7]
  dnaX (FTH_1828): DNA-directed DNA polymerase [K02343; EC 2.7.7.7]
  holA (FTH_1820): DNA-directed DNA polymerase [K02340; EC 2.7.7.7]
  holB (FTH_1550): DNA-directed DNA polymerase [K02341; EC 2.7.7.7]
  dnaQ (FTH_0980): DNA-directed DNA polymerase [K02342; EC 2.7.7.7]
  holC (FTH_0204): DNA-directed DNA polymerase [K02339; EC 2.7.7.7]
  ligN (FTH_0679): DNA ligase (NAD(+)) [K01972; EC 6.5.1.2]
